# Cardiolipin Biosynthesis CL(15:0/16:0/i-17:0/25:0) (SMP0204848)

Organism: Homo sapiens
Category: Metabolic

## Description
Cardiolipin (CL) is an important component of the inner mitochondrial membrane where it constitutes about 20% of the total lipid composition. It is essential for the optimal function of numerous enzymes that are involved in mitochondrial energy metabolism (Wikipedia). Cardiolipin biosynthesis occurs mainly in the mitochondria, but there also exists an alternative synthesis route for CDP-diacylglycerol that takes place in the endoplasmic reticulum. This second route may supplement this pathway. All membrane-localized enzymes are coloured dark green in the image. First, dihydroxyacetone phosphate (or glycerone phosphate) from glycolysis is used by the cytosolic enzyme glycerol-3-phosphate dehydrogenase [NAD(+)] to synthesize sn-glycerol 3-phosphate. Second, the mitochondrial outer membrane enzyme glycerol-3-phosphate acyltransferase esterifies an acyl-group to the sn-1 position of sn-glycerol 3-phosphate to form 1-acyl-sn-glycerol 3-phosphate (lysophosphatidic acid or LPA). Third, the enzyme 1-acyl-sn-glycerol-3-phosphate acyltransferase converts LPA into phosphatidic acid (PA or 1,2-diacyl-sn-glycerol 3-phosphate) by esterifying an acyl-group to the sn-2 position of the glycerol backbone. PA is then transferred to the inner mitochondrial membrane to continue cardiolipin synthesis. Fourth, magnesium-dependent phosphatidate cytidylyltransferase catalyzes the conversion of PA into CDP-diacylglycerol. Fifth, CDP-diacylglycerol--glycerol-3-phosphate 3-phosphatidyltransferase synthesizes phosphatidylglycerophosphate (PGP). Sixth, phosphatidylglycerophosphatase and protein-tyrosine phosphatase dephosphorylates PGP to form phosphatidylglycerol (PG). Last, cardiolipin synthase catalyzes the synthesis of cardiolipin by transferring a phosphatidyl group from a second CDP-diacylglycerol to PG. It requires a divalent metal cation cofactor.

## References
PMID 16678169, PMID 21173190, PMID 22409430, PMID 18238778, PMID 24549054, PMID 7772607, PMID 14702039, PMID 17974005